4 hydroxyphenylacetate catabolism in an organism or community that the file does not name
Subsystem of SRR9219910.asm1 (Gibbons-Lab/2021_microbiome_course_data), a genome-scale metabolic model of an organism or community that the file does not name. It holds 9 reactions and 6 genes.
The model file names no subsystems; reactions are grouped by the subsystem or pathway that their identifiers have in BiGG, VMH, KEGG or MetaCyc, so a group may be only a fragment of its pathway.

1. 4 hydroxyphenylacetate 3 monooxygenase nadh (4HOXPACMON), EC 1.14.14.9
   4 Hydroxyphenylacetic acid C8H8O3 + H+ + NADH + O2 → 3-4-Dihydroxyphenylacetate + H2O + NAD+  (cytosol)
   Genes: k141_70_72

2. 3 4 dihydroxyphenylacetate 2 3 dioxygenase (34DHPACDO), EC 1.13.11.15
   3-4-Dihydroxyphenylacetate + O2 → 2-Hydroxy-5-carboxymethylmuconate-Semialdehyde + H+  (cytosol)

3. 4 carboxy 2 hydroxymuconate 6 semialdehyde dehydrogenase (CMCMSAD), EC 1.1.1.312, 1.2.1.60
   2-Hydroxy-5-carboxymethylmuconate-Semialdehyde + H2O + NAD+ → 5-Carboxymethyl-2-hydroxymuconate + 2 H+ + NADH  (cytosol)
   Genes: k141_107_75 or k141_39_32

4. 5 carboxymethyl 2 hydroxymuconate delta isomerase (CMHMI), EC 5.3.3.10
   5-Carboxymethyl-2-hydroxymuconate → 5-Carboxy-2-oxohept-3-enedioate  (cytosol)

5. 5 carboxy 2 oxohept 3 enedioate decarboxylation (OPTCCL)
   5-Carboxy-2-oxohept-3-enedioate + H+ → 2-Hydroxyhepta-2-4-dienedioate + CO2  (cytosol)
   Genes: k141_188_53

6. 2hh24dd hydratase (2HH24DDH)
   2-Hydroxyhepta-2-4-dienedioate + H2O → 4-Hydroxy-2-ketopimelate  (cytosol)
   Genes: k141_98_19

7. 4h2kpi Lyase (4H2KPILY), EC 4.1.2.52
   4-Hydroxy-2-ketopimelate → Pyruvate + Succinic semialdehyde  (cytosol)
   Genes: k141_110_28

8. 4 hydroxyphenylacetate 3 monooxygenase nadh (HPA3MO), EC 1.14.14.9
   4-Hydroxyphenylacetate + H+ + NADH + O2 → 3-4-Dihydroxyphenylacetate + H2O + NAD+  (cytosol)
   Genes: k141_70_72

9. 3 4 dihydroxyphenylacetate 2 3 dioxygenase (DHPDO), EC 1.13.11.15
   3-4-Dihydroxyphenylacetate + O2 → 2-Hydroxy-5-carboxymethylmuconate-Semialdehyde + H+  (cytosol)

Genes: k141_98_19, k141_110_28, k141_70_72, k141_107_75, k141_39_32, k141_188_53